One subsystem of AGORA2 Staphylococcus aureus M0695, a genome-scale metabolic model of Staphylococcus aureus M0695, version 2.01: 8 reactions and 5 genes.

1. 1-deoxy-D-xylulose 5-phosphate synthase, EC 4.1.3.37
   Glyceraldehyde 3-phosphate + H+ + Pyruvate → CO2 + 1-deoxy-D-xylulose 5-phosphate  (cytosol)
   MetaNetX MNXR55306

2. geranylgeranyltranstransferase, EC 2.5.1.81
   2-trans,6-trans,10-trans-geranylgeranyl diphosphate(3-) + Isopentenyl diphosphate → all-trans-Pentaprenyl diphosphate + Diphosphate  (cytosol)
   Genes: B461_RS14940 or B461_RS14950
   MetaNetX MNXR71442

3. trans-pentaprenyltranstransferase, EC 2.5.1.90
   Isopentenyl diphosphate + all-trans-Pentaprenyl diphosphate → all-trans-Hexaprenyl diphosphate + Diphosphate  (cytosol)
   Genes: B461_RS14940 or B461_RS14950
   MetaNetX MNXR74519

4. trans-hexaprenyltranstransferase, EC 2.5.1.30
   all-trans-Hexaprenyl diphosphate + Isopentenyl diphosphate → all-trans-Heptaprenyl diphosphate + Diphosphate  (cytosol)
   Genes: B461_RS14950 and B461_RS14940
   MetaNetX MNXR69238

5. all-trans-Heptaprenyltransferase, EC 2.5.1.90
   all-trans-Heptaprenyl diphosphate + Isopentenyl diphosphate → all-trans-Octaprenyl diphosphate + Diphosphate  (cytosol)
   MetaNetX MNXR74518

6. 2-C-methyl-D-erythritol 4-phosphate cytidylyltransferase, EC 2.7.7.60
   2-C-methyl-D-erythritol 4-phosphate + CTP + H+ → 4-(cytidine 5-diphospho)-2-C-methyl-D-erythritol + Diphosphate  (cytosol)
   Genes: B461_RS05165 or B461_RS05145
   MetaNetX MNXR69431

7. 4-(cytidine 5-diphospho)-2-C-methyl-D-erythritol kinase, EC 2.7.1.148
   4-(cytidine 5-diphospho)-2-C-methyl-D-erythritol + ATP → 2-phospho-4-(cytidine 5-diphospho)-2-C-methyl-D-erythritol + ADP + H+  (cytosol)
   Genes: B461_RS10385
   MetaNetX MNXR1102

8. prenyl transferase, EC 2.5.1.30
   Farnesyl diphosphate + 4 Isopentenyl diphosphate → all-trans-Heptaprenyl diphosphate + 4 Diphosphate  (cytosol)

Subsystem: Terpenoid backbone biosynthesis